Tyrosine metabolism in Streptococcus pneumoniae GA47688
Subsystem of AGORA2 Streptococcus pneumoniae GA47688, a genome-scale metabolic model of Streptococcus pneumoniae GA47688, version 2.01. It holds 3 reactions and 4 genes.

1. prephenate dehydrogenase, EC 1.3.1.12
   NAD+ + Prephenate -> 3-(4-hydroxyphenyl)pyruvate + CO2 + NADH  (cytosol)
   Genes: 760844.3.735_15.peg

2. Tyrosine Transaminase, EC 2.6.1.1, 2.6.1.5, 2.6.1.57, 2.6.1.9
   2-Oxoglutarate + L-tyrosine <-> 3-(4-hydroxyphenyl)pyruvate + L-glutamate  (cytosol)
   Genes: 760844.3.1386_21.peg or 760844.3.36_18.peg

3. PrephenateNADP+ oxidoreductase(decarboxylating), EC 1.3.1.13
   NADP+ + Prephenate -> 3-(4-hydroxyphenyl)pyruvate + CO2 + NADPH  (cytosol)
   Genes: SPAR103_RS06895

Genes: 760844.3.735_15.peg, SPAR103_RS06895, 760844.3.1386_21.peg, 760844.3.36_18.peg